AGORA2 Escherichia coli MS 185 1: Glycolysis/gluconeogenesis
Organism: Escherichia coli MS 185 1
38 reactions and 74 genes.

1. 6-phospho-beta-glucosidase (6PHBG), EC 3.2.1.86
   H2O + Salicin 6-phosphate -> 2-(Hydroxymethyl)phenol + D-Glucose 6-phosphate  (cytosol)
   Genes: HMPREF9549_RS15810 or HMPREF9549_RS04905 or HMPREF9549_RS08410 or WP_000643258.1 or WP_000078752.1 or WP_000012597.1 or WP_001350137.1
   MetaNetX MNXR68225

2. alpha-D-Glucose 6-phosphate ketol-isomerase (G6PI), EC 5.3.1.9
   D-Glucose 6-phosphate <-> beta-D-glucose 6-phosphate  (cytosol)
   Genes: HMPREF9549_RS18200 or WP_001330144.1
   MetaNetX MNXR69084

3. beta-D-Glucose 6-phosphate ketol-isomerase (G6PI3), EC 5.3.1.9
   beta-D-glucose 6-phosphate <-> D-Fructose 6-phosphate  (cytosol)
   Genes: WP_001330144.1 or HMPREF9549_RS18200
   MetaNetX MNXR82946

4. Phosphofructokinase (PFK), EC 2.7.1.11
   ATP + D-Fructose 6-phosphate -> ADP + D-Fructose 1,6-bisphosphate + H+  (cytosol)
   Genes: 749546.3.2558_22.peg or 749546.3.4486_23.peg
   MetaNetX MNXR102507

5. Fructose-Bisphosphate Aldolase (FBA), EC 4.1.2.13
   D-Fructose 1,6-bisphosphate <-> Dihydroxyacetone phosphate + Glyceraldehyde 3-phosphate  (cytosol)
   Genes: 749546.3.2871_4.peg or 749546.3.2872_4.peg or 749546.3.3308_5.peg or 749546.3.3978_5.peg
   Rhea 14732; KEGG R01068; MetaNetX MNXR99459

6. Triose-Phosphate Isomerase (TPI), EC 5.3.1.1
   Dihydroxyacetone phosphate <-> Glyceraldehyde 3-phosphate  (cytosol)
   Genes: 749546.3.2554_45.peg
   KEGG R01015; MetaNetX MNXR104918

7. Glyceraldehyde-3-Phosphate Dehydrogenase (GAPD), EC 1.2.1.12, 1.2.1.59
   Glyceraldehyde 3-phosphate + NAD+ + phosphate <-> 3-Phospho-D-glyceroyl phosphate + H+ + NADH  (cytosol)
   Genes: 749546.3.726_11.peg
   Rhea 10303; KEGG R01061; MetaNetX MNXR100040

8. Acylphosphatase (ACYP), EC 3.6.1.7
   3-Phospho-D-glyceroyl phosphate + H2O -> 3-Phospho-D-glycerate + H+ + phosphate  (cytosol)
   Genes: HMPREF9549_RS0123275
   KEGG R01515; MetaNetX MNXR95410

9. Phosphoglycerate Kinase (PGK), EC 2.7.2.3
   3-Phospho-D-glycerate + ATP <-> 3-Phospho-D-glyceroyl phosphate + ADP  (cytosol)
   Genes: 749546.3.3307_30.peg
   Rhea 14804; KEGG R01512; MetaNetX MNXR102538

10. Diphosphoglyceromutase (DPGM), EC 5.4.2.4
   3-Phospho-D-glyceroyl phosphate <-> 2,3-bisphosphonato-D-glycerate(5-) + H+  (cytosol)
   Genes: HMPREF9549_RS10620
   MetaNetX MNXR97765

11. Phosphoglycerate Mutase (PGM), EC 5.4.2.1, 5.4.2.11, 5.4.2.12
   D-Glycerate 2-phosphate <-> 3-Phospho-D-glycerate  (cytosol)
   Genes: 749546.3.2288_33.peg or 749546.3.4759_33.peg
   Rhea 15904; KEGG R01518; MetaNetX MNXR102547

12. Fructose-Bisphosphatase (FBP), EC 3.1.3.11
   D-Fructose 1,6-bisphosphate + H2O -> D-Fructose 6-phosphate + phosphate  (cytosol)
   Genes: 749546.3.2457_8.peg or 749546.3.2548_10.peg or 749546.3.3296_10.peg or 749546.3.3297_10.peg
   MetaNetX MNXR99465

13. Glucose-6-Phosphate Isomerase (PGI), EC 5.3.1.9
   D-Glucose 6-phosphate <-> D-Fructose 6-phosphate  (cytosol)
   Genes: 749546.3.979_27.peg
   MetaNetX MNXR102535

14. phosphoglucomutase (PGMT2), EC 5.4.2.2
   beta D-Glucose 1-phosphate <-> beta-D-glucose 6-phosphate  (cytosol)
   Genes: (HMPREF9549_RS21225 or WP_000775772.1) or (HMPREF9549_RS21225 or WP_000775772.1)
   MetaNetX MNXR6562

15. Phosphoglucomutase (PGMT), EC 5.4.2.2, 5.4.2.5, 5.4.2.8
   D-Glucose 1-phosphate <-> D-Glucose 6-phosphate  (cytosol)
   Genes: HMPREF9549_RS21850 or (WP_000775772.1 or HMPREF9549_RS21225)
   KEGG R08639; MetaNetX MNXR102548

16. Salicin 6 phosphate glucohydrolase (6PHBG2), EC 3.2.1.86
   H2O + Salicin 6-phosphate -> 2-(Hydroxymethyl)phenol + beta-D-glucose 6-phosphate  (cytosol)
   Genes: (WP_001350137.1 or WP_000012597.1 or WP_000078752.1 or WP_000643258.1 or HMPREF9549_RS08410 or HMPREF9549_RS04905 or HMPREF9549_RS15810) or (HMPREF9549_RS08410 or HMPREF9549_RS04905 or HMPREF9549_RS15810 or WP_000643258.1 or WP_001350137.1 or WP_000012597.1 or WP_000078752.1)
   MetaNetX MNXR54928

17. Arbutin 6-phosphate glucohydrolase (AB6PGH), EC 3.2.1.86
   Arbutin 6-phosphate + H2O -> D-Glucose 6-phosphate + Hydroquinone  (cytosol)
   Genes: WP_001350137.1 or WP_000012597.1 or WP_000078752.1 or HMPREF9549_RS08410 or HMPREF9549_RS04905 or HMPREF9549_RS15810 or WP_000643258.1
   MetaNetX MNXR80352

18. Arbutin 6-phosphate glucohydrolase (AB6PGH2), EC 3.2.1.86
   Arbutin 6-phosphate + H2O -> beta-D-glucose 6-phosphate + Hydroquinone  (cytosol)
   Genes: (WP_000078752.1 or WP_001350137.1 or WP_000012597.1 or WP_000643258.1 or HMPREF9549_RS04905 or HMPREF9549_RS15810 or HMPREF9549_RS08410) or (HMPREF9549_RS15810 or HMPREF9549_RS04905 or HMPREF9549_RS08410 or WP_000643258.1 or WP_000078752.1 or WP_001350137.1 or WP_000012597.1)
   MetaNetX MNXR79708

19. alpha-D-Hexose 1-phosphate 1,6-phosphomutase (AHPPM)
   alpha-D-Hexose 1-phosphate <-> alpha-D-Hexose 6-phosphate  (cytosol)
   Genes: HMPREF9549_RS21225 or WP_000775772.1

20. alcohol dehydrogenase (ethanol) (ALCD2x), EC 1.1.1.1, 1.1.1.71
   Ethanol + NAD+ <-> Acetaldehyde + H+ + NADH  (cytosol)
   Genes: (HMPREF9549_RS18470 or HMPREF9549_RS17865 or WP_032297002.1 or HMPREF9549_RS12750 or HMPREF9549_RS19775 or WP_000737369.1 or HMPREF9549_RS21915 or HMPREF9549_RS19320 or WP_001528388.1 or HMPREF9549_RS08990 or WP_000234746.1) or (HMPREF9549_RS18470 or HMPREF9549_RS19775 or WP_032297002.1 or HMPREF9549_RS12750 or HMPREF9549_RS17865 or HMPREF9549_RS19320 or HMPREF9549_RS21915 or WP_000737369.1 or WP_001528388.1 or WP_000234746.1 or HMPREF9549_RS08990)
   Rhea 25293; KEGG R00754; MetaNetX MNXR95725

21. Aldehyde Dehydrogenase (Acetaldehyde, NAD) (ALDD2x), EC 1.2.1.3, 1.2.1.5
   Acetaldehyde + H2O + NAD+ -> Acetate + 2 H+ + NADH  (cytosol)
   Genes: WP_000153502.1 or WP_000183973.1 or WP_000115964.1
   Rhea 25297; KEGG R00710; MetaNetX MNXR95749

22. Acetyl Coenzyme A Synthetase (ACS), EC 6.2.1.1
   Acetate + ATP + CoA -> Acetyl-CoA + AMP + Diphosphate  (cytosol)
   Genes: HMPREF9549_RS00005 or WP_000078223.1
   Rhea 23179; KEGG R00235; MetaNetX MNXR95413

23. pyruvate dehydrogenase (dihydrolipoamide) reversible (PDHbr), EC 2.3.1.12
   S-Acetyldihydrolipoamide + CoA <-> Acetyl-CoA + dihydrolipoamide  (cytosol)
   Genes: HMPREF9549_RS05710
   MetaNetX MNXR55828

24. pyruvate dehydrogenase (dihydrolipoamide dehydrogenase) (PDHc), EC 1.8.1.4
   dihydrolipoamide + NAD+ -> H+ + lipoamide + NADH  (cytosol)
   Genes: HMPREF9549_RS05715 or HMPREF9549_RS18015 or HMPREF9549_RS05715 or HMPREF9549_RS22295
   MetaNetX MNXR55548

25. aldehyde dehydrogenase D glyceraldehyde NAD (ALDD8x)
   D-Glyceraldehyde + H2O + NAD+ -> D-glycerate + 2 H+ + NADH  (cytosol)
   Genes: WP_000153502.1 or WP_000183973.1 or WP_000115964.1

26. 6-phospho-beta-glucosidase (BGLA1), EC 3.2.1.86
   6-Phospho-beta-D-glucosyl-(1,4)-D-glucose + H2O -> D-Glucose 6-phosphate + D-glucose  (cytosol)
   Genes: (WP_000643258.1 or HMPREF9549_RS04905 or HMPREF9549_RS15810 or HMPREF9549_RS08410 or WP_000078752.1 or WP_001350137.1 or WP_000012597.1) or (HMPREF9549_RS04905 or HMPREF9549_RS15810 or HMPREF9549_RS08410 or WP_000643258.1 or WP_000078752.1 or WP_001350137.1 or WP_000012597.1)
   MetaNetX MNXR93692

27. aldose 1-epimerase (glucose), reversible (GALM1r), EC 5.1.3.3
   beta D-glucose <-> D-glucose  (cytosol)
   Genes: (HMPREF9549_RS00345 or HMPREF9549_RS19305) or (HMPREF9549_RS00360 or WP_000999475.1)
   MetaNetX MNXR93728

28. Hexokinase (D-Glucose:ATP) (HEX1), EC 2.7.1.1, 2.7.1.2
   ATP + D-glucose -> ADP + D-Glucose 6-phosphate + H+  (cytosol)
   Genes: HMPREF9549_RS09065 or WP_000170355.1
   Rhea 17828; KEGG R00299; MetaNetX MNXR100612

29. Enolase (ENO), EC 4.2.1.11
   D-Glycerate 2-phosphate <-> H2O + Phosphoenolpyruvate  (cytosol)
   Genes: 749546.3.3134_3.peg
   Rhea 10167; KEGG R00658; MetaNetX MNXR97932

30. Pyruvate Kinase (PYK), EC 2.7.1.40
   ADP + H+ + Phosphoenolpyruvate -> ATP + Pyruvate  (cytosol)
   Genes: 749546.3.4347_36.peg or 749546.3.4540_36.peg
   Rhea 18160; KEGG R00200; MetaNetX MNXR103371

31. L-Lactate Dehydrogenase (LDH_L), EC 1.1.1.27
   L-lactate + NAD+ <-> H+ + NADH + Pyruvate  (cytosol)
   Genes: (HMPREF9549_RS08885 or HMPREF9549_RS16435) or (HMPREF9549_RS16435 or HMPREF9549_RS08885)
   Rhea 23447; KEGG R00703; MetaNetX MNXR101040

32. phosphoenolpyruvate synthase (PPS), EC 2.7.9.2
   ATP + H2O + Pyruvate -> AMP + 2 H+ + Phosphoenolpyruvate + phosphate  (cytosol)
   Genes: WP_000069372.1 or HMPREF9549_RS01870
   MetaNetX MNXR4414

33. fructose-1-phosphate kinase (FRUK), EC 2.7.1.56
   ATP + D-Fructose 1-phosphate -> ADP + D-Fructose 1,6-bisphosphate + H+  (cytosol)
   Genes: ((HMPREF9549_RS10060 or WP_000091263.1) and unknown gene) or (WP_000053414.1 or HMPREF9549_RS00350)
   MetaNetX MNXR2301

34. Glucose-1-phosphatase, irreversible (G1PPi)
   D-Glucose 1-phosphate + H2O -> D-glucose + phosphate  (cytosol)
   Genes: HMPREF9549_RS16575 or HMPREF9549_RS05375

35. glucose-1-phosphate adenylyltransferase (GLGC), EC 2.7.7.27
   ATP + D-Glucose 1-phosphate + H+ -> ADP alpha-D-glucoside(2-) + Diphosphate  (cytosol)
   Genes: (WP_000253975.1 or HMPREF9549_RS04320) and unknown gene
   MetaNetX MNXR33815

36. ATPD-glucose 6-phosphotransferase (HEXb), EC 2.7.1.1
   ATP + beta D-glucose -> ADP + beta-D-glucose 6-phosphate + H+  (cytosol)
   Genes: HMPREF9549_RS09065 or WP_000170355.1
   MetaNetX MNXR5673

37. 3-Phospho-D-erythronate hydro-lyase (PEHL)
   3-Phospho-D-erythronate <-> H2O + Phosphoenol-4-deoxy-3-tetrulosonate  (cytosol)
   Genes: WP_001255606.1 or HMPREF9549_RS09610

38. Phosphofructokinase (PFK_2), EC 2.7.1.11
   ATP + D-Tagatose 6-phosphate -> ADP + H+ + D-Tagatose 1,6-biphosphate  (cytosol)
   Genes: ((HMPREF9549_RS10060 or WP_000091263.1) and unknown gene) or HMPREF9549_RS11005 or (HMPREF9549_RS00350 or WP_000053414.1)
   MetaNetX MNXR4173